Pathway: Pentose phosphate pathway - Cronobacter sakazakii ATCC BAA-894
KEGG pathway esa00030
Organism: Cronobacter sakazakii ATCC BAA-894 (Prokaryotes > Bacteria > Enterobacteria > Cronobacter)
The steps and any description are KEGG's general ones. This genome's genes are matched to them by orthology.
Class: Metabolism > Carbohydrate metabolism

Pentose phosphate pathway (Pentose phosphate cycle) (module M00004, complete in this genome):
Step 1: beta-D-Glucose 6-phosphate => D-Glucono-1,5-lactone 6-phosphate. beta-D-Glucose 6-phosphate + NADP+ <=> D-Glucono-1,5-lactone 6-phosphate + NADPH + H+ (R02736, EC 1.1.1.363, 1.1.1.49). Catalysed by glucose-6-phosphate 1-dehydrogenase: ESA_01389. Alternatively: beta-D-Glucose 6-phosphate + NAD+ <=> D-Glucono-1,5-lactone 6-phosphate + NADH + H+ (R10907, EC 1.1.1.363). Catalysed by glucose-6-phosphate 1-dehydrogenase: ESA_01389.
Step 2: D-Glucono-1,5-lactone 6-phosphate => 6-Phospho-D-gluconate. D-Glucono-1,5-lactone 6-phosphate + H2O <=> 6-Phospho-D-gluconate (R02035, EC 3.1.1.31). Catalysed by 6-phosphogluconolactonase: ESA_02577.
Step 3: 6-Phospho-D-gluconate => D-Ribulose 5-phosphate. 6-Phospho-D-gluconate + NADP+ <=> D-Ribulose 5-phosphate + CO2 + NADPH + H+ (R01528, EC 1.1.1.44). Catalysed by 6-phosphogluconate dehydrogenase: ESA_01189. Alternatively: 6-Phospho-D-gluconate + NAD+ <=> D-Ribulose 5-phosphate + CO2 + NADH + H+ (R10221, EC 1.1.1.343). Catalysed by 6-phosphogluconate dehydrogenase: ESA_01189.
Step 4: D-Ribulose 5-phosphate <=> D-Xylulose 5-phosphate (R01529, EC 5.1.3.1). Catalysed by ribulose-phosphate 3-epimerase: ESA_04356.
Step 5: From the product of step 3: D-Ribulose 5-phosphate <=> D-Ribose 5-phosphate. D-Ribose 5-phosphate <=> D-Ribulose 5-phosphate (R01056, EC 5.3.1.6). Catalysed by ribose 5-phosphate isomerase A: ESA_00415.
Step 6: D-Ribose 5-phosphate + D-Xylulose 5-phosphate <=> Sedoheptulose 7-phosphate + D-Glyceraldehyde 3-phosphate. Sedoheptulose 7-phosphate + D-Glyceraldehyde 3-phosphate <=> D-Ribose 5-phosphate + D-Xylulose 5-phosphate (R01641, EC 2.2.1.1). Catalysed by transketolase: ESA_00406, ESA_00788.
Step 7: Sedoheptulose 7-phosphate + D-Glyceraldehyde 3-phosphate <=> D-Erythrose 4-phosphate + D-Fructose 6-phosphate (R08575, EC 2.2.1.2). Catalysed by transaldolase: ESA_03330, ESA_00789.
Step 8: D-Erythrose 4-phosphate + D-Xylulose 5-phosphate <=> D-Fructose 6-phosphate + D-Glyceraldehyde 3-phosphate. D-Fructose 6-phosphate + D-Glyceraldehyde 3-phosphate <=> D-Erythrose 4-phosphate + D-Xylulose 5-phosphate (R01067, EC 2.2.1.1). Catalysed by transketolase: ESA_00406, ESA_00788.
Step 9: D-Fructose 6-phosphate <=> alpha-D-Glucose 6-phosphate. alpha-D-Glucose 6-phosphate <=> D-Fructose 6-phosphate (R13199, EC 5.3.1.9). Catalysed by glucose-6-phosphate isomerase: ESA_00069.
Step 10: alpha-D-Glucose 6-phosphate <=> beta-D-Glucose 6-phosphate (R02739, EC 5.3.1.9). Catalysed by glucose-6-phosphate isomerase: ESA_00069.

Entner-Doudoroff pathway, glucose-6P => glyceraldehyde-3P + pyruvate (module M00008, complete in this genome):
Step 1: beta-D-Glucose 6-phosphate => D-Glucono-1,5-lactone 6-phosphate. Reaction R02736 (ESA_01389), as in step 1 of module M00004.
Step 2: D-Glucono-1,5-lactone 6-phosphate => 6-Phospho-D-gluconate. Reaction R02035 (ESA_02577), as in step 2 of module M00004.
Step 3: 6-Phospho-D-gluconate => 2-Dehydro-3-deoxy-6-phospho-D-gluconate. 6-Phospho-D-gluconate <=> 2-Dehydro-3-deoxy-6-phospho-D-gluconate + H2O (R02036, EC 4.2.1.12). Catalysed by phosphogluconate dehydratase: ESA_01390.
Step 4: 2-Dehydro-3-deoxy-6-phospho-D-gluconate <=> D-Glyceraldehyde 3-phosphate + Pyruvate (R05605, EC 4.1.2.14). Catalysed by 2-dehydro-3-deoxyphosphogluconate aldolase / (4S)-4-hydroxy-2-oxoglutarate aldolase: ESA_01391.

Formaldehyde assimilation, ribulose monophosphate pathway (module M00345, partly present):
Step 1: D-Ribulose 5-phosphate + Formaldehyde <=> D-arabino-Hex-3-ulose 6-phosphate. Reaction R05338. No gene is listed for this step.
Step 2: D-arabino-Hex-3-ulose 6-phosphate <=> D-Fructose 6-phosphate. Reaction R05339. No gene is listed for this step.
Step 3: D-Fructose 6-phosphate => D-Fructose 1,6-bisphosphate. ATP + D-Fructose 6-phosphate <=> ADP + D-Fructose 1,6-bisphosphate (R00756, EC 2.7.1.11). Catalysed by 6-phosphofructokinase 1: ESA_04127; 6-phosphofructokinase 2: ESA_02134.
Step 4: D-Fructose 1,6-bisphosphate <=> D-Glyceraldehyde 3-phosphate. D-Fructose 1,6-bisphosphate <=> Glycerone phosphate + D-Glyceraldehyde 3-phosphate (R01068, EC 4.1.2.13). Catalysed by fructose-bisphosphate aldolase, class II: ESA_00410; fructose-bisphosphate aldolase, class I: ESA_01135.

Further reactions:
* D-Ribose 5-phosphate <=> 5-Phospho-alpha-D-ribose 1-diphosphate. ATP + D-Ribose 5-phosphate <=> AMP + 5-Phospho-alpha-D-ribose 1-diphosphate (R01049, EC 2.7.6.1). Catalysed by ribose-phosphate pyrophosphokinase: ESA_04383, ESA_01494.
* 2-Dehydro-3-deoxy-D-gluconate => 2-Dehydro-3-deoxy-6-phospho-D-gluconate. ATP + 2-Dehydro-3-deoxy-D-gluconate <=> ADP + 2-Dehydro-3-deoxy-6-phospho-D-gluconate (R01541, EC 2.7.1.45). Catalysed by 2-dehydro-3-deoxygluconokinase: ESA_04211, ESA_04177.
* D-Fructose 1,6-bisphosphate => D-Fructose 6-phosphate. D-Fructose 1,6-bisphosphate + H2O <=> D-Fructose 6-phosphate + Orthophosphate (R00762, EC 3.1.3.11). Catalysed by fructose-1,6-bisphosphatase II: ESA_03880; fructose-1,6-bisphosphatase I: ESA_00240.
* alpha-D-Glucose 6-phosphate <=> beta-D-Fructose 6-phosphate (R02740, EC 5.3.1.9). Catalysed by glucose-6-phosphate isomerase: ESA_00069.
* D-Gluconic acid => 6-Phospho-D-gluconate. ATP + D-Gluconic acid <=> ADP + 6-Phospho-D-gluconate (R01737, EC 2.7.1.12). Catalysed by gluconokinase: ESA_04302.
* D-Gluconic acid <=> 2-Keto-D-gluconic acid. D-Gluconic acid + NADP+ <=> 2-Keto-D-gluconic acid + NADPH + H+ (R01739, EC 1.1.1.215). Catalysed by glyoxylate/hydroxypyruvate/2-ketogluconate reductase: ESA_04175.
* D-Ribose <=> D-Ribose 5-phosphate. ATP + D-Ribose <=> ADP + D-Ribose 5-phosphate (R01051, EC 2.7.1.15). Catalysed by ribokinase: ESA_04026.
* alpha-D-Ribose 1-phosphate <=> D-Ribose 5-phosphate (R01057, EC 5.4.2.2, 5.4.2.7). Catalysed by phosphoglucomutase: ESA_02648; phosphopentomutase: ESA_03368.
* 2-Deoxy-D-ribose 1-phosphate <=> 2-Deoxy-D-ribose 5-phosphate (R02749, EC 5.4.2.7). Catalysed by phosphopentomutase: ESA_03368.
* 2-Deoxy-D-ribose 5-phosphate <=> D-Glyceraldehyde 3-phosphate. 2-Deoxy-D-ribose 5-phosphate <=> D-Glyceraldehyde 3-phosphate + Acetaldehyde (R01066, EC 4.1.2.4). Catalysed by deoxyribose-phosphate aldolase: ESA_03370.
* Deoxyribose <=> 2-Deoxy-D-ribose 5-phosphate. 2-Deoxy-D-ribose 5-phosphate + ADP <=> Deoxyribose + ATP (R02750, EC 2.7.1.15). Catalysed by ribokinase: ESA_04026.
* D-Glucose => D-Glucono-1,5-lactone. D-Glucose + Ubiquinone <=> D-Glucono-1,5-lactone + Ubiquinol (R06620, EC 1.1.5.2). Catalysed by quinoprotein glucose dehydrogenase: ESA_03208.

Modules complete in this genome:
* Glucuronate degradation, glucuronate => pyruvate + glyceraldehyde-3P (M00061)
* Pentose phosphate pathway (Pentose phosphate cycle) (M00004)
* PRPP biosynthesis, ribose-5P => PRPP (M00005)
* Pentose phosphate pathway, oxidative phase, glucose-6P => ribulose-5P (M00006)
* Pentose phosphate pathway, non-oxidative phase, fructose-6P => ribose-5P (M00007)
* Entner-Doudoroff pathway, glucose-6P => glyceraldehyde-3P + pyruvate (M00008)
* Galacturonate degradation, bacteria, galacturonate => pyruvate + glyceraldehyde-3P (M00631)
